A KEGG organism pathway
Organism: Burkholderia sp. THE68 (Prokaryotes > Bacteria > Betaproteobacteria > Burkholderia)
Genes are placed on KEGG's reference pathway by orthology. The organism may not use every step.
Only part of this genome's gene assignments is listed here.

## Reaction sequence 1
(1) L-Aspartate => 4-Phospho-L-aspartate. ATP + L-Aspartate <=> ADP + 4-Phospho-L-aspartate (R00480, EC 2.7.2.4). Catalysed by aspartate kinase: ask (BTHE68_16040).
(2) 4-Phospho-L-aspartate => L-Aspartate 4-semialdehyde. L-Aspartate 4-semialdehyde + Orthophosphate + NADP+ <=> 4-Phospho-L-aspartate + NADPH + H+ (R02291, EC 1.2.1.11). Catalysed by aspartate-semialdehyde dehydrogenase: asd (BTHE68_27690).
(3) L-Aspartate 4-semialdehyde => (2S,4S)-4-Hydroxy-2,3,4,5-tetrahydrodipicolinate. L-Aspartate 4-semialdehyde + Pyruvate <=> (2S,4S)-4-Hydroxy-2,3,4,5-tetrahydrodipicolinate + H2O (R10147, EC 4.3.3.7). Catalysed by 4-hydroxy-tetrahydrodipicolinate synthase: BTHE68_52900.
(4) (2S,4S)-4-Hydroxy-2,3,4,5-tetrahydrodipicolinate => 2,3,4,5-Tetrahydrodipicolinate. 2,3,4,5-Tetrahydrodipicolinate + NAD+ + H2O <=> (2S,4S)-4-Hydroxy-2,3,4,5-tetrahydrodipicolinate + NADH + H+ (R04198, EC 1.17.1.8). Catalysed by 4-hydroxy-tetrahydrodipicolinate reductase: dapB (BTHE68_20920). Alternatively: 2,3,4,5-Tetrahydrodipicolinate + NADP+ + H2O <=> (2S,4S)-4-Hydroxy-2,3,4,5-tetrahydrodipicolinate + NADPH + H+ (R04199, EC 1.17.1.8). Catalysed by 4-hydroxy-tetrahydrodipicolinate reductase: dapB.
(5) 2,3,4,5-Tetrahydrodipicolinate => N-Succinyl-2-L-amino-6-oxoheptanedioate. Succinyl-CoA + 2,3,4,5-Tetrahydrodipicolinate + H2O <=> CoA + N-Succinyl-2-L-amino-6-oxoheptanedioate (R04365, EC 2.3.1.117). Catalysed by 2,3,4,5-tetrahydropyridine-2,6-dicarboxylate N-succinyltransferase: dapD (BTHE68_10510).
(6) N-Succinyl-2-L-amino-6-oxoheptanedioate => N-Succinyl-LL-2,6-diaminoheptanedioate. N-Succinyl-LL-2,6-diaminoheptanedioate + 2-Oxoglutarate <=> N-Succinyl-2-L-amino-6-oxoheptanedioate + L-Glutamate (R04475, EC 2.6.1.17). Catalysed by acetylornithine/N-succinyldiaminopimelate aminotransferase: argD (BTHE68_05650).
(7) N-Succinyl-LL-2,6-diaminoheptanedioate => LL-2,6-Diaminoheptanedioate. N-Succinyl-LL-2,6-diaminoheptanedioate + H2O <=> Succinate + LL-2,6-Diaminoheptanedioate (R02734, EC 3.5.1.18). Catalysed by succinyl-diaminopimelate desuccinylase: dapE (BTHE68_10490).
(8) LL-2,6-Diaminoheptanedioate <=> meso-2,6-Diaminoheptanedioate (R02735, EC 5.1.1.7). Catalysed by diaminopimelate epimerase: dapF (BTHE68_25850).
(9) meso-2,6-Diaminoheptanedioate => L-Lysine. meso-2,6-Diaminoheptanedioate <=> L-Lysine + CO2 (R00451, EC 4.1.1.20). Catalysed by diaminopimelate decarboxylase: lysA (BTHE68_23000).

## Reaction sequence 2 (genes listed for only part of it)
(1) Pyruvate => (S)-2-Acetolactate. (S)-2-Acetolactate + CO2 <=> 2 Pyruvate (R00226, EC 2.2.1.6). Catalysed by acetolactate synthase I/II/III large subunit: ilvG (BTHE68_25050); acetolactate synthase I/III small subunit: ilvH (BTHE68_16530).
(2) (S)-2-Acetolactate <=> 3-Hydroxy-3-methyl-2-oxobutanoic acid (R05071, EC 1.1.1.86). Catalysed by ketol-acid reductoisomerase: ilvC (BTHE68_16520).
(3) 3-Hydroxy-3-methyl-2-oxobutanoic acid => (R)-2,3-Dihydroxy-3-methylbutanoate. (R)-2,3-Dihydroxy-3-methylbutanoate + NADP+ <=> 3-Hydroxy-3-methyl-2-oxobutanoic acid + NADPH + H+ (R04440, EC 1.1.1.86). Catalysed by ketol-acid reductoisomerase: ilvC.
- Alternative to steps 2-3: (S)-2-Acetolactate => (R)-2,3-Dihydroxy-3-methylbutanoate. (R)-2,3-Dihydroxy-3-methylbutanoate + NADP+ <=> (S)-2-Acetolactate + NADPH + H+ (R04439, EC 1.1.1.86). Catalysed by ketol-acid reductoisomerase: ilvC.
(4) (R)-2,3-Dihydroxy-3-methylbutanoate => 3-Methyl-2-oxobutanoic acid. (R)-2,3-Dihydroxy-3-methylbutanoate <=> 3-Methyl-2-oxobutanoic acid + H2O (R04441, EC 4.2.1.9). Catalysed by dihydroxy-acid dehydratase: ilvD_1 (BTHE68_05900), ilvD_3 (BTHE68_55040).
(5) 3-Methyl-2-oxobutanoic acid <=> L-Valine. Reaction R01214.
(6) New starting compound: 2-Oxobutanoate => (S)-2-Aceto-2-hydroxybutanoate. Pyruvate + 2-Oxobutanoate <=> (S)-2-Aceto-2-hydroxybutanoate + CO2 (R08648, EC 2.2.1.6). Catalysed by acetolactate synthase I/II/III large subunit: ilvG; acetolactate synthase I/III small subunit: ilvH.
(7) (S)-2-Aceto-2-hydroxybutanoate <=> (R)-3-Hydroxy-3-methyl-2-oxopentanoate (R05069, EC 1.1.1.86). Catalysed by ketol-acid reductoisomerase: ilvC.
(8) (R)-3-Hydroxy-3-methyl-2-oxopentanoate => (R)-2,3-Dihydroxy-3-methylpentanoate. (R)-2,3-Dihydroxy-3-methylpentanoate + NADP+ <=> (R)-3-Hydroxy-3-methyl-2-oxopentanoate + NADPH + H+ (R05068, EC 1.1.1.86). Catalysed by ketol-acid reductoisomerase: ilvC.
(9) (R)-2,3-Dihydroxy-3-methylpentanoate => (S)-3-Methyl-2-oxopentanoic acid. (R)-2,3-Dihydroxy-3-methylpentanoate <=> (S)-3-Methyl-2-oxopentanoic acid + H2O (R05070, EC 4.2.1.9). Catalysed by dihydroxy-acid dehydratase: ilvD_1, ilvD_3.
(10) (S)-3-Methyl-2-oxopentanoic acid <=> L-Isoleucine. Reaction R02199.

## Reaction sequence 3 (genes listed for only part of it)
(1) Phosphoenolpyruvate + D-Erythrose 4-phosphate => 2-Dehydro-3-deoxy-D-arabino-heptonate 7-phosphate. Phosphoenolpyruvate + D-Erythrose 4-phosphate + H2O <=> 2-Dehydro-3-deoxy-D-arabino-heptonate 7-phosphate + Orthophosphate (R01826, EC 2.5.1.54). Catalysed by 3-deoxy-7-phosphoheptulonate synthase: aroG_1 (BTHE68_03640), aroG_2 (BTHE68_60770).
(2) 2-Dehydro-3-deoxy-D-arabino-heptonate 7-phosphate => 3-Dehydroquinate. 2-Dehydro-3-deoxy-D-arabino-heptonate 7-phosphate <=> 3-Dehydroquinate + Orthophosphate (R03083, EC 4.2.3.4). Catalysed by 3-dehydroquinate synthase: aroB (BTHE68_22910).
(3) 3-Dehydroquinate => 3-Dehydroshikimate. 3-Dehydroquinate <=> 3-Dehydroshikimate + H2O (R03084, EC 4.2.1.10). Catalysed by 3-dehydroquinate dehydratase II: aroQ_1 (BTHE68_44440), aroQ_2 (BTHE68_45880), aroQ_3 (BTHE68_61930).
(4) 3-Dehydroshikimate => Shikimate. Shikimate + NADP+ <=> 3-Dehydroshikimate + NADPH + H+ (R02413, EC 1.1.1.25). Catalysed by shikimate dehydrogenase: aroE_2 (BTHE68_21270), aroE_3 (BTHE68_45870).
(5) Shikimate => Shikimate 3-phosphate. ATP + Shikimate <=> ADP + Shikimate 3-phosphate (R02412, EC 2.7.1.71). Catalysed by shikimate kinase: aroK (BTHE68_22920).
(6) Shikimate 3-phosphate => 5-O-(1-Carboxyvinyl)-3-phosphoshikimate. Reaction R03460.
(7) 5-O-(1-Carboxyvinyl)-3-phosphoshikimate => Chorismate. 5-O-(1-Carboxyvinyl)-3-phosphoshikimate <=> Chorismate + Orthophosphate (R01714, EC 4.2.3.5). Catalysed by chorismate synthase: aroC (BTHE68_09890).

## Reaction sequence 4 (genes listed for only part of it)
(1) 5-Phospho-alpha-D-ribose 1-diphosphate => 1-(5-Phospho-D-ribosyl)-ATP. 1-(5-Phospho-D-ribosyl)-ATP + Diphosphate <=> ATP + 5-Phospho-alpha-D-ribose 1-diphosphate (R01071, EC 2.4.2.17). Catalysed by ATP phosphoribosyltransferase: hisG (BTHE68_22630); ATP phosphoribosyltransferase regulatory subunit: hisZ (BTHE68_14170).
(2) 1-(5-Phospho-D-ribosyl)-ATP => Phosphoribosyl-AMP. 1-(5-Phospho-D-ribosyl)-ATP + H2O <=> Phosphoribosyl-AMP + Diphosphate (R04035, EC 3.6.1.31). Catalysed by phosphoribosyl-ATP pyrophosphohydrolase: hisE (BTHE68_22540).
(3) Phosphoribosyl-AMP => 5-(5-Phospho-D-ribosylaminoformimino)-1-(5-phosphoribosyl)-imidazole-4-carboxamide. Phosphoribosyl-AMP + H2O <=> 5-(5-Phospho-D-ribosylaminoformimino)-1-(5-phosphoribosyl)-imidazole-4-carboxamide (R04037, EC 3.5.4.19). Catalysed by phosphoribosyl-AMP cyclohydrolase: hisI (BTHE68_22550).
(4) 5-(5-Phospho-D-ribosylaminoformimino)-1-(5-phosphoribosyl)-imidazole-4-carboxamide => N-(5'-Phospho-D-1'-ribulosylformimino)-5-amino-1-(5''-phospho-D-ribosyl)-4-imidazolecarboxamide. Reaction R04640.
(5) N-(5'-Phospho-D-1'-ribulosylformimino)-5-amino-1-(5''-phospho-D-ribosyl)-4-imidazolecarboxamide => D-erythro-1-(Imidazol-4-yl)glycerol 3-phosphate. N-(5'-Phospho-D-1'-ribulosylformimino)-5-amino-1-(5''-phospho-D-ribosyl)-4-imidazolecarboxamide + L-Glutamine <=> D-erythro-1-(Imidazol-4-yl)glycerol 3-phosphate + 1-(5'-Phosphoribosyl)-5-amino-4-imidazolecarboxamide + L-Glutamate (R04558, EC 4.3.2.10). Catalysed by imidazole glycerol-phosphate synthase subunit HisF: hisF (BTHE68_22560); imidazole glycerol-phosphate synthase subunit HisH: hisH (BTHE68_22580).
(6) D-erythro-1-(Imidazol-4-yl)glycerol 3-phosphate => 3-(Imidazol-4-yl)-2-oxopropyl phosphate. D-erythro-1-(Imidazol-4-yl)glycerol 3-phosphate <=> 3-(Imidazol-4-yl)-2-oxopropyl phosphate + H2O (R03457, EC 4.2.1.19). Catalysed by imidazoleglycerol-phosphate dehydratase: hisB (BTHE68_22600).
(7) 3-(Imidazol-4-yl)-2-oxopropyl phosphate => L-Histidinol phosphate. L-Histidinol phosphate + 2-Oxoglutarate <=> 3-(Imidazol-4-yl)-2-oxopropyl phosphate + L-Glutamate (R03243, EC 2.6.1.9). Catalysed by histidinol-phosphate aminotransferase: hisC2 (BTHE68_02270), hisC1 (BTHE68_22610).
(8) L-Histidinol phosphate => L-Histidinol. Reaction R03013.
(9) L-Histidinol => L-Histidinal. L-Histidinol + NAD+ <=> L-Histidinal + NADH + H+ (R03012, EC 1.1.1.23). Catalysed by histidinol dehydrogenase: hisD_1 (BTHE68_22620).
(10) L-Histidinal => L-Histidine. L-Histidinal + H2O + NAD+ <=> L-Histidine + NADH + H+ (R01163, EC 1.1.1.23). Catalysed by histidinol dehydrogenase: hisD_1.

## Reaction sequence 5
(1) Glycerone phosphate <=> D-Glyceraldehyde 3-phosphate. D-Glyceraldehyde 3-phosphate <=> Glycerone phosphate (R01015, EC 5.3.1.1). Catalysed by triosephosphate isomerase (TIM): tpiA (BTHE68_15780).
(2) D-Glyceraldehyde 3-phosphate <=> 3-Phospho-D-glyceroyl phosphate. D-Glyceraldehyde 3-phosphate + Orthophosphate + NAD+ <=> 3-Phospho-D-glyceroyl phosphate + NADH + H+ (R01061, EC 1.2.1.12). Catalysed by glyceraldehyde 3-phosphate dehydrogenase (phosphorylating): gap (BTHE68_21000).
(3) 3-Phospho-D-glyceroyl phosphate <=> 3-Phospho-D-glycerate. ATP + 3-Phospho-D-glycerate <=> ADP + 3-Phospho-D-glyceroyl phosphate (R01512, EC 2.7.2.3). Catalysed by phosphoglycerate kinase: pgk (BTHE68_04560).
(4) 3-Phospho-D-glycerate <=> 2-Phospho-D-glycerate. 2-Phospho-D-glycerate <=> 3-Phospho-D-glycerate (R01518, EC 5.4.2.11). Catalysed by 2,3-bisphosphoglycerate-dependent phosphoglycerate mutase: gpmA (BTHE68_01870).
(5) 2-Phospho-D-glycerate <=> Phosphoenolpyruvate. 2-Phospho-D-glycerate <=> Phosphoenolpyruvate + H2O (R00658, EC 4.2.1.11). Catalysed by enolase 1/2/3: eno_1 (BTHE68_16370), eno_2 (BTHE68_60870).
(6) Phosphoenolpyruvate => Pyruvate. ATP + Pyruvate <=> ADP + Phosphoenolpyruvate (R00200, EC 2.7.1.40). Catalysed by pyruvate kinase: pykA (BTHE68_04570), pyk (BTHE68_41050).

## Reaction sequence 6
(1) L-Aspartate => 4-Phospho-L-aspartate. Reaction R00480 (ask), as in step 1 of reaction sequence 1.
(2) 4-Phospho-L-aspartate => L-Aspartate 4-semialdehyde. Reaction R02291 (asd), as in step 2 of reaction sequence 1.
(3) L-Aspartate 4-semialdehyde => L-Homoserine. L-Homoserine + NAD+ <=> L-Aspartate 4-semialdehyde + NADH + H+ (R01773, EC 1.1.1.3). Catalysed by homoserine dehydrogenase: hom (BTHE68_11940). Alternatively: L-Homoserine + NADP+ <=> L-Aspartate 4-semialdehyde + NADPH + H+ (R01775, EC 1.1.1.3). Catalysed by homoserine dehydrogenase: hom.
(4) L-Homoserine => O-Phospho-L-homoserine. ATP + L-Homoserine <=> ADP + O-Phospho-L-homoserine (R01771, EC 2.7.1.39). Catalysed by homoserine kinase type II: thrB (BTHE68_28230).
(5) O-Phospho-L-homoserine => L-Threonine. O-Phospho-L-homoserine + H2O <=> L-Threonine + Orthophosphate (R01466, EC 4.2.3.1). Catalysed by threonine synthase: thrC (BTHE68_11950).

## Reaction sequence 7 (genes listed for only part of it)
(1) Chorismate => Anthranilate. Chorismate + Ammonia <=> Anthranilate + Pyruvate + H2O (R00985, EC 4.1.3.27). Catalysed by anthranilate synthase component I: trpE (BTHE68_22040); anthranilate synthase component II: trpG (BTHE68_22050). Alternatively: Chorismate + L-Glutamine <=> Anthranilate + Pyruvate + L-Glutamate (R00986, EC 4.1.3.27). Catalysed by anthranilate synthase component I: trpE; anthranilate synthase component II: trpG.
(2) Anthranilate => N-(5-Phospho-D-ribosyl)anthranilate. Reaction R01073.
(3) N-(5-Phospho-D-ribosyl)anthranilate <=> 1-(2-Carboxyphenylamino)-1-deoxy-D-ribulose 5-phosphate (R03509, EC 5.3.1.24). Catalysed by phosphoribosylanthranilate isomerase: trpF (BTHE68_27720).
(4) 1-(2-Carboxyphenylamino)-1-deoxy-D-ribulose 5-phosphate => Indoleglycerol phosphate. 1-(2-Carboxyphenylamino)-1-deoxy-D-ribulose 5-phosphate <=> Indoleglycerol phosphate + CO2 + H2O (R03508, EC 4.1.1.48). Catalysed by indole-3-glycerol phosphate synthase: trpC (BTHE68_22070).
(5) Indoleglycerol phosphate => L-Tryptophan. L-Serine + Indoleglycerol phosphate <=> L-Tryptophan + D-Glyceraldehyde 3-phosphate + H2O (R02722, EC 4.2.1.20). Catalysed by tryptophan synthase alpha chain: trpA (BTHE68_27750).

## Reaction sequence 8
(1) D-Fructose 6-phosphate + D-Glyceraldehyde 3-phosphate <=> D-Erythrose 4-phosphate + D-Xylulose 5-phosphate (R01067, EC 2.2.1.1). Catalysed by transketolase: tkt (BTHE68_11550), BTHE68_48110, BTHE68_68830.
(2) D-Erythrose 4-phosphate + D-Fructose 6-phosphate <=> Sedoheptulose 7-phosphate + D-Glyceraldehyde 3-phosphate. Sedoheptulose 7-phosphate + D-Glyceraldehyde 3-phosphate <=> D-Erythrose 4-phosphate + D-Fructose 6-phosphate (R08575, EC 2.2.1.2). Catalysed by transaldolase: tal (BTHE68_08020).
(3) Sedoheptulose 7-phosphate + D-Glyceraldehyde 3-phosphate <=> D-Ribose 5-phosphate + D-Xylulose 5-phosphate (R01641, EC 2.2.1.1). Catalysed by transketolase: tkt, BTHE68_48110, BTHE68_68830.
(4) D-Xylulose 5-phosphate <=> D-Ribulose 5-phosphate. D-Ribulose 5-phosphate <=> D-Xylulose 5-phosphate (R01529, EC 5.1.3.1). Catalysed by ribulose-phosphate 3-epimerase: rpe (BTHE68_22020).
(5) D-Ribulose 5-phosphate <=> D-Ribose 5-phosphate. D-Ribose 5-phosphate <=> D-Ribulose 5-phosphate (R01056, EC 5.3.1.6). Catalysed by ribose 5-phosphate isomerase A: rpiA (BTHE68_14780).

## Reaction sequence 9 (genes listed for only part of it)
(1) L-Glutamate => N-Acetyl-L-glutamate. Acetyl-CoA + L-Glutamate <=> CoA + N-Acetyl-L-glutamate (R00259, EC 2.3.1.1). Catalysed by amino-acid N-acetyltransferase: argA (BTHE68_08860).
(2) N-Acetyl-L-glutamate => N-Acetyl-L-glutamate 5-phosphate. ATP + N-Acetyl-L-glutamate <=> ADP + N-Acetyl-L-glutamate 5-phosphate (R02649, EC 2.7.2.8). Catalysed by acetylglutamate kinase: argB (BTHE68_00520).
(3) N-Acetyl-L-glutamate 5-phosphate => N-Acetyl-L-glutamate 5-semialdehyde. N-Acetyl-L-glutamate 5-semialdehyde + Orthophosphate + NADP+ <=> N-Acetyl-L-glutamate 5-phosphate + NADPH + H+ (R03443, EC 1.2.1.38). Catalysed by N-acetyl-gamma-glutamyl-phosphate reductase: argC (BTHE68_23740).
(4) N-Acetyl-L-glutamate 5-semialdehyde => N-Acetylornithine. N-Acetylornithine + 2-Oxoglutarate <=> N-Acetyl-L-glutamate 5-semialdehyde + L-Glutamate (R02283, EC 2.6.1.11). Catalysed by acetylornithine/N-succinyldiaminopimelate aminotransferase: argD.
(5) N-Acetylornithine => L-Ornithine. Reaction R00669 or R02282.

## Reaction sequence 10
(1) Oxaloacetate + Acetyl-CoA => Citrate. Citrate + CoA <=> Acetyl-CoA + H2O + Oxaloacetate (R00351, EC 2.3.3.1, 2.3.3.5). Catalysed by citrate synthase: BTHE68_29500; 2-methylcitrate synthase: BTHE68_51430.
(2) Citrate => Isocitrate. Citrate <=> cis-Aconitate + H2O (R01325, EC 4.2.1.3). Catalysed by aconitate hydratase 2 / 2-methylisocitrate dehydratase: acnB (BTHE68_46080); aconitate hydratase A / 2-methylisocitrate dehydratase: acnA (BTHE68_27510). Then: Isocitrate <=> cis-Aconitate + H2O (R01900, EC 4.2.1.3). Catalysed by aconitate hydratase 2 / 2-methylisocitrate dehydratase: acnB; aconitate hydratase A / 2-methylisocitrate dehydratase: acnA. Alternatively: Citrate <=> Isocitrate (R01324, EC 4.2.1.3). Catalysed by aconitate hydratase 2 / 2-methylisocitrate dehydratase: acnB; aconitate hydratase A / 2-methylisocitrate dehydratase: acnA.
(3) Isocitrate => 2-Oxoglutarate. Isocitrate + NADP+ <=> Oxalosuccinate + NADPH + H+ (R01899, EC 1.1.1.42). Catalysed by isocitrate dehydrogenase: icd (BTHE68_05370), icd2 (BTHE68_39050). Then: Oxalosuccinate <=> 2-Oxoglutarate + CO2 (R00268, EC 1.1.1.42). Catalysed by isocitrate dehydrogenase: icd, icd2. Alternatively: Isocitrate + NADP+ <=> 2-Oxoglutarate + CO2 + NADPH + H+ (R00267, EC 1.1.1.42). Catalysed by isocitrate dehydrogenase: icd, icd2.

## Reaction sequence 11
(1) L-Glutamate => L-Glutamyl 5-phosphate. ATP + L-Glutamate <=> ADP + L-Glutamyl 5-phosphate (R00239, EC 2.7.2.11). Catalysed by glutamate 5-kinase: proB (BTHE68_21550).
(2) L-Glutamyl 5-phosphate => L-Glutamate 5-semialdehyde. L-Glutamate 5-semialdehyde + Orthophosphate + NADP+ <=> L-Glutamyl 5-phosphate + NADPH + H+ (R03313, EC 1.2.1.41). Catalysed by glutamate-5-semialdehyde dehydrogenase: proA (BTHE68_20860).
(3) L-Glutamate 5-semialdehyde => (S)-1-Pyrroline-5-carboxylate. L-Glutamate 5-semialdehyde <=> (S)-1-Pyrroline-5-carboxylate + H2O (R03314). Non-enzymatic.
(4) (S)-1-Pyrroline-5-carboxylate => L-Proline. L-Proline + NADP+ <=> (S)-1-Pyrroline-5-carboxylate + NADPH + H+ (R01251, EC 1.5.1.2). Catalysed by pyrroline-5-carboxylate reductase: proC (BTHE68_03570), proC1 (BTHE68_69720).

## Reaction sequence 12
(1) Carbamoyl phosphate + L-Ornithine => L-Citrulline. Carbamoyl phosphate + L-Ornithine <=> Orthophosphate + L-Citrulline (R01398, EC 2.1.3.3). Catalysed by ornithine carbamoyltransferase: argF (BTHE68_20210).
(2) L-Citrulline + L-Aspartate => N-(L-Arginino)succinate. ATP + L-Citrulline + L-Aspartate <=> AMP + Diphosphate + N-(L-Arginino)succinate (R01954, EC 6.3.4.5). Catalysed by argininosuccinate synthase: argG (BTHE68_20220).
(3) N-(L-Arginino)succinate => L-Arginine + Fumarate. N-(L-Arginino)succinate <=> Fumarate + L-Arginine (R01086, EC 4.3.2.1). Catalysed by argininosuccinate lyase: argH_1 (BTHE68_06280), argH_2 (BTHE68_49320).

## Reaction sequence 13 (genes listed for only part of it)
(1) Chorismate => Prephenate. Reaction R01715.
(2) Prephenate => Phenylpyruvate. Prephenate <=> Phenylpyruvate + H2O + CO2 (R01373, EC 4.2.1.51, 4.2.1.91). Catalysed by cyclohexadienyl dehydratase: pheC (BTHE68_25130).
(3) Phenylpyruvate => L-Phenylalanine. L-Phenylalanine + 2-Oxoglutarate <=> Phenylpyruvate + L-Glutamate (R00694, EC 2.6.1.57, 2.6.1.9). Catalysed by histidinol-phosphate aminotransferase: hisC2, hisC1; aromatic-amino-acid transaminase: tyrB-2 (BTHE68_09200), tyrB-1 (BTHE68_61890), tyrB1 (BTHE68_66500).

## Reaction sequence 14 (genes listed for only part of it)
(1) L-Aspartate => 4-Phospho-L-aspartate. Reaction R00480 (ask), as in step 1 of reaction sequence 1.
(2) 4-Phospho-L-aspartate => L-Aspartate 4-semialdehyde. Reaction R02291 (asd), as in step 2 of reaction sequence 1.
(3) L-Aspartate 4-semialdehyde => L-Homoserine. Reaction R01773 (hom), as in step 3 of reaction sequence 6. Alternatively: Reaction R01775 (hom), as in step 3 of reaction sequence 6.
(4) L-Homoserine => O-Succinyl-L-homoserine. Succinyl-CoA + L-Homoserine <=> CoA + O-Succinyl-L-homoserine (R01777, EC 2.3.1.46). Catalysed by homoserine O-acetyltransferase/O-succinyltransferase: metX (BTHE68_00480).
(5) O-Succinyl-L-homoserine => L-Cystathionine. Reaction R03260.
(6) From the product of step 3: L-Homoserine => O-Phospho-L-homoserine. Reaction R01771 (thrB), as in step 4 of reaction sequence 6.
(7) O-Phospho-L-homoserine => L-Cystathionine. Reaction R13363.
(8) L-Cystathionine => L-Homocysteine. L-Cystathionine + H2O <=> L-Homocysteine + Ammonia + Pyruvate (R01286, EC 4.4.1.13). Catalysed by cysteine-S-conjugate beta-lyase: metC_1 (BTHE68_13930), metC_2 (BTHE68_52030).
(9) L-Homocysteine => L-Methionine. 5-Methyltetrahydrofolate + L-Homocysteine <=> Tetrahydrofolate + L-Methionine (R00946, EC 2.1.1.13). Catalysed by 5-methyltetrahydrofolate--homocysteine methyltransferase: metH1 (BTHE68_01380), metH2 (BTHE68_01390). Alternatively: 5-Methyltetrahydropteroyltri-L-glutamate + L-Homocysteine <=> Tetrahydropteroyltri-L-glutamate + L-Methionine (R04405, EC 2.1.1.14). Catalysed by 5-methyltetrahydropteroyltriglutamate--homocysteine methyltransferase: metE (BTHE68_54770).

## Reaction sequence 15 (genes listed for only part of it)
(1) Pyruvate => (R)-2-Methylmalate. Reaction R07399.
(2) (R)-2-Methylmalate => 2-Methylmaleate. (R)-2-Methylmalate <=> 2-Methylmaleate + H2O (R03896, EC 4.2.1.35). Catalysed by 3-isopropylmalate/(R)-2-methylmalate dehydratase large subunit: leuC_1 (BTHE68_27660), leuC_2 (BTHE68_43480), leuC_3 (BTHE68_46540), leuC1 (BTHE68_58300), BTHE68_58970; 3-isopropylmalate/(R)-2-methylmalate dehydratase small subunit: leuD_1 (BTHE68_27670), leuD_2 (BTHE68_43470), leuD_3 (BTHE68_46550), leuD_4 (BTHE68_58290).
(3) 2-Methylmaleate => D-erythro-3-Methylmalate. 2-Methylmaleate + H2O <=> D-erythro-3-Methylmalate (R03898, EC 4.2.1.35). Catalysed by 3-isopropylmalate/(R)-2-methylmalate dehydratase large subunit: leuC_1, leuC_2, leuC_3, leuC1, BTHE68_58970; 3-isopropylmalate/(R)-2-methylmalate dehydratase small subunit: leuD_1, leuD_2, leuD_3, leuD_4.
(4) D-erythro-3-Methylmalate => 2-Oxobutanoate. 2-Oxobutanoate + CO2 + NADH + H+ <=> D-erythro-3-Methylmalate + NAD+ (R00994, EC 1.1.1.85). Catalysed by 3-isopropylmalate dehydrogenase: leuB_1 (BTHE68_27680), leuB_2 (BTHE68_43460), BTHE68_62930.

## Further reactions
- L-Threonine => 2-Oxobutanoate. L-Threonine <=> 2-Oxobutanoate + Ammonia (R00996, EC 4.3.1.19). Catalysed by threonine dehydratase: BTHE68_35380.
- L-Methionine => S-Adenosyl-L-methionine. Orthophosphate + Diphosphate + S-Adenosyl-L-methionine <=> ATP + L-Methionine + H2O (R00177, EC 2.5.1.6). Catalysed by S-adenosylmethionine synthetase: metK (BTHE68_25870).
- D-Fructose 1,6-bisphosphate <=> D-Glyceraldehyde 3-phosphate. D-Fructose 1,6-bisphosphate <=> Glycerone phosphate + D-Glyceraldehyde 3-phosphate (R01068, EC 4.1.2.13). Catalysed by fructose-bisphosphate aldolase, class II: cbbA (BTHE68_04580), fba (BTHE68_38550).
- 3-Phosphonooxypyruvate <=> O-Phospho-L-serine. O-Phospho-L-serine + 2-Oxoglutarate <=> 3-Phosphonooxypyruvate + L-Glutamate (R04173, EC 2.6.1.52). Catalysed by phosphoserine aminotransferase: serC (BTHE68_18730).
- 3-(4-Hydroxyphenyl)pyruvate => L-Tyrosine. L-Tyrosine + 2-Oxoglutarate <=> 3-(4-Hydroxyphenyl)pyruvate + L-Glutamate (R00734, EC 2.6.1.57, 2.6.1.9). Catalysed by histidinol-phosphate aminotransferase: hisC2, hisC1; aromatic-amino-acid transaminase: tyrB-2, tyrB-1, tyrB1.
- Prephenate => L-Arogenate. Oxaloacetate + L-Arogenate <=> L-Aspartate + Prephenate (R01731, EC 2.6.1.57). Catalysed by aromatic-amino-acid transaminase: tyrB-2, tyrB-1, tyrB1.
- L-Arogenate => L-Phenylalanine. L-Arogenate <=> L-Phenylalanine + H2O + CO2 (R00691, EC 4.2.1.51, 4.2.1.91). Catalysed by cyclohexadienyl dehydratase: pheC.
- L-Serine => O-Acetyl-L-serine. L-Serine + Acetyl-CoA <=> O-Acetyl-L-serine + CoA (R00586, EC 2.3.1.30). Catalysed by serine O-acetyltransferase: BTHE68_36400.
- D-Ribose 5-phosphate => 5-Phospho-alpha-D-ribose 1-diphosphate. ATP + D-Ribose 5-phosphate <=> AMP + 5-Phospho-alpha-D-ribose 1-diphosphate (R01049, EC 2.7.6.1). Catalysed by ribose-phosphate pyrophosphokinase: prs (BTHE68_02300).
- 3-Methyl-2-oxobutanoic acid => alpha-Isopropylmalate. alpha-Isopropylmalate + CoA <=> Acetyl-CoA + 3-Methyl-2-oxobutanoic acid + H2O (R01213, EC 2.3.3.13). Catalysed by 2-isopropylmalate synthase: leuA_1 (BTHE68_02180), leuA_2 (BTHE68_15840), leuA_3 (BTHE68_42380).
- alpha-Isopropylmalate => (2R,3S)-3-Isopropylmalate. (2R,3S)-3-Isopropylmalate <=> alpha-Isopropylmalate (R10170, EC 4.2.1.33). Catalysed by 3-isopropylmalate/(R)-2-methylmalate dehydratase large subunit: leuC_1, leuC_2, leuC_3, leuC1, BTHE68_58970; 3-isopropylmalate/(R)-2-methylmalate dehydratase small subunit: leuD_1, leuD_2, leuD_3, leuD_4.
- (2R,3S)-3-Isopropylmalate => 4-Methyl-2-oxopentanoate. (2R,3S)-3-Isopropylmalate + NAD+ <=> 4-Methyl-2-oxopentanoate + CO2 + NADH + H+ (R10052, EC 1.1.1.85). Catalysed by 3-isopropylmalate dehydrogenase: leuB_1, leuB_2, BTHE68_62930.
- L-Aspartate => L-Alanine. L-Aspartate <=> L-Alanine + CO2 (R00397, EC 4.1.1.12). Catalysed by aspartate 4-decarboxylase: asdA (BTHE68_59450).
- L-Glutamine => L-Glutamate. 2 L-Glutamate + NADP+ <=> L-Glutamine + 2-Oxoglutarate + NADPH + H+ (R00114, EC 1.4.1.13). Catalysed by glutamate synthase (NADPH) large chain: glt1 (BTHE68_22800); glutamate synthase (NADPH) small chain: gltD (BTHE68_22790).
- Glycine <=> L-Serine. 5,10-Methylenetetrahydrofolate + Glycine + H2O <=> Tetrahydrofolate + L-Serine (R00945, EC 2.1.2.1). Catalysed by glycine hydroxymethyltransferase: glyA1_1 (BTHE68_20580), glyA1_2 (BTHE68_53120), glyA2 (BTHE68_69680).
- L-Serine => Pyruvate. L-Serine <=> Pyruvate + Ammonia (R00220, EC 4.3.1.17, 4.3.1.19). Catalysed by L-serine dehydratase: sdaA (BTHE68_24900), sdaB (BTHE68_26690); threonine dehydratase: BTHE68_35380.
- (S)-1-Pyrroline-5-carboxylate => L-Proline. L-Proline + NAD+ <=> (S)-1-Pyrroline-5-carboxylate + NADH + H+ (R01248, EC 1.5.1.2). Catalysed by pyrroline-5-carboxylate reductase: proC, proC1.
- O-Acetyl-L-serine => S-Sulfo-L-cysteine. O-Acetyl-L-serine + Thiosulfate <=> S-Sulfo-L-cysteine + Acetate (R03132, EC 2.5.1.144). Catalysed by S-sulfo-L-cysteine synthase (O-acetyl-L-serine-dependent): cysM (BTHE68_18600).
- L-Histidinol => L-Histidine. L-Histidinol + 2 NAD+ + H2O <=> L-Histidine + 2 NADH + 2 H+ (R01158, EC 1.1.1.23). Catalysed by histidinol dehydrogenase: hisD_1.

The pathway described above: Biosynthesis of amino acids - Burkholderia sp. THE68
KEGG pathway burt01230
Class: Pathway map

This map presents a modular architecture of the biosynthesis pathways of twenty amino acids, which may be viewed as consisting of the core part and its extensions. The core part is the KEGG module for conversion of three-carbon compounds from glyceraldehyde-3P to pyruvate, together with the pathways around serine and glycine. This KEGG module is the most conserved one in the KEGG MODULE database and is found in almost all the completely sequenced genomes. The extensions are the pathways containing the reaction modules RM001, RM033, RM032, and RM002 for biosynthesis of branched-chain amino acids (left) and basic amino acids (bottom), and the pathways for biosynthesis of histidine and aromatic amino acids (top right). It is interesting to note that the so-called essential amino acids that cannot be synthesized in human and other organisms generally appear in these extensions. Furthermore, the bottom extension of basic amino acids appears to be most divergent containing multiple pathways for lysine biosynthesis and multiple gene sets for arginine biosynthesis.

## Modules complete in this genome
- Valine/isoleucine biosynthesis, pyruvate => valine / 2-oxobutanoate => isoleucine (M00019)
- Shikimate pathway, phosphoenolpyruvate + erythrose-4P => chorismate (M00022)
- Tryptophan biosynthesis, chorismate => tryptophan (M00023)
- Phenylalanine biosynthesis, chorismate => phenylpyruvate => phenylalanine (M00024)
- Tyrosine biosynthesis, chorismate => HPP => tyrosine (M00025)
- Histidine biosynthesis, PRPP => histidine (M00026)
- Ornithine biosynthesis, glutamate => ornithine (M00028)
- Citrate cycle, first carbon oxidation, oxaloacetate => 2-oxoglutarate (M00010)
- Glycolysis, core module involving three-carbon compounds (M00002)
- PRPP biosynthesis, ribose-5P => PRPP (M00005)
- Pentose phosphate pathway, non-oxidative phase, fructose-6P => ribose-5P (M00007)
- Proline biosynthesis, glutamate => proline (M00015)
- Lysine biosynthesis, succinyl-DAP pathway, aspartate => lysine (M00016)
- Threonine biosynthesis, aspartate => homoserine => threonine (M00018)
- Isoleucine biosynthesis, threonine => 2-oxobutanoate => isoleucine (M00570)
- Leucine biosynthesis, 2-oxoisovalerate => 2-oxoisocaproate (M00432)
- Arginine biosynthesis, ornithine => arginine (M00844)
